One subsystem of SRR9206254.asm1 (Gibbons-Lab/2021_microbiome_course_data), a genome-scale metabolic model of an organism or community that the file does not name: 5 reactions and 17 genes.
The model file names no subsystems; reactions are grouped by the subsystem or pathway that their identifiers have in BiGG, VMH, KEGG or MetaCyc, so a group may be only a fragment of its pathway.

- Cellobiose [extracellular space] + 2 H+ [cytosol] + Phosphoenolpyruvate [cytosol] -> Cellobiose 6 phosphate C12H21O14P [cytosol] + Pyruvate [cytosol]. CELLBpts_2, encoded by k141_377_3 or k141_700_8 or (k141_198_2 and k141_700_8) or (k141_311_2 and k141_484_10) or (k141_484_11 and k141_484_9 and k141_868_17).
- Diacetylchitobiose [extracellular space] + Phosphoenolpyruvate [cytosol] -> Diacetylchitobiose-6-phosphate [cytosol] + Pyruvate [cytosol]. DACHpts, encoded by k141_377_3 and k141_727_12.
- Alpha D-glucose [extracellular space] + Phosphoenolpyruvate [cytosol] -> Alpha-D-glucose 6 phosphate [cytosol] + Pyruvate [cytosol]. GLCADpts, encoded by k141_516_2 or (k141_27_4 and k141_700_2) or (k141_516_2 and k141_577_1) or (k141_700_2 and k141_766_1).
- Phosphoenolpyruvate [cytosol] + D-Sorbitol [extracellular space] -> Pyruvate [cytosol] + D-Sorbitol 6-phosphate [cytosol]. D-sorbitol transport via PEP:Pyr PTS, encoded by k141_955_2 and k141_955_3.
- Phosphoenolpyruvate [cytosol] + Tagatose [extracellular space] -> Pyruvate [cytosol] + D-Tagatose 6-phosphate [cytosol]. TGTpts, encoded by k141_336_2.

Genes: k141_377_3, k141_700_8, k141_198_2, k141_311_2, k141_484_10, k141_484_11, k141_484_9, k141_868_17, k141_727_12, k141_516_2, k141_27_4, k141_700_2, k141_577_1, k141_766_1, k141_955_2, k141_955_3, k141_336_2

Subsystem: PEP-dependent transporter